One subsystem of Lactobacillus brevis strain Q (Tjmoutinho/Lactobacillus), a genome-scale metabolic model of Levilactobacillus brevis: 8 reactions and 6 genes.
The model file names no subsystems; reactions are grouped by the subsystem or pathway that their identifiers have in BiGG, VMH, KEGG or MetaCyc, so a group may be only a fragment of its pathway.

reaction | equation | compartment | EC | gene rule | PMID
D-ribulose 5-phosphate formate-lyase (L-3,4-dihydroxybutan-2-one 4-phosphate-forming) | D-Ribulose5-phosphate -> Formate + H+ + 3-4-dihydroxy-2-butanone4-phosphate | cytosol | 4.1.99.12 | 1580_._134_._peg_._880 and 1580_._134_._peg_._880 | -
5-amino-6-(D-ribitylamino)uracil butanedionetransferase | 4--1-D-Ribitylamino-5-aminouracil + 3-4-dihydroxy-2-butanone4-phosphate <-> 2 H2O + Phosphate + H+ + 6-7-Dimethyl-8--1-D-ribityllumazine | cytosol | 2.5.1.78 | 1580_._134_._peg_._879 | -
6,7-Dimethyl-8-(1-D-ribityl)lumazine:6,7-dimethyl-8-(1-D-ribityl)lumazine 2,3-butanediyltransferase | H+ + 2 6-7-Dimethyl-8--1-D-ribityllumazine -> Riboflavin + 4--1-D-Ribitylamino-5-aminouracil | cytosol | 2.5.1.9 | 1580_._134_._peg_._881 | -
ATP:riboflavin 5'-phosphotransferase | ATP + Riboflavin <-> ADP + FMN + H+ | cytosol | 2.7.1.26 | 1580_._134_._peg_._2273 and 1580_._134_._peg_._2273 | -
ATP:FMN adenylyltransferase | ATP + FMN -> PPi + FAD | cytosol | 2.7.7.2 | 1580_._134_._peg_._2273 and 1580_._134_._peg_._2273 | -
GTP 7,8-8,9-dihydrolase (diphosphate-forming) | 3 H2O + GTP -> PPi + Formate + 3 H+ + 2,5-Diamino-6-(5'-phosphoribosylamino)-4-pyrimidineone | cytosol | 3.5.4.25 | 1580_._134_._peg_._880 | -
2,5-Diamino-6-hydroxy-4-(5-phosphoribosylamino)-pyrimidine 2-aminohydrolase | H2O + H+ + 2,5-Diamino-6-(5'-phosphoribosylamino)-4-pyrimidineone -> NH3 + 5-Amino-6--5-phosphoribosylaminouracil | cytosol | 3.5.4.26 | (1580_._134_._peg_._882 and 1580_._134_._peg_._882) or 1580_._134_._peg_._1302 | -
5-amino-6-(5-phosphoribitylamino)uracil:NADP+ 1'-oxidoreductase | NADP + 5-Amino-6--5-phosphoribitylaminouracil <-> NADPH + H+ + 5-Amino-6--5-phosphoribosylaminouracil | cytosol | 1.1.1.193 | 1580_._134_._peg_._882 or 1580_._134_._peg_._882 | -

Subsystem: Riboflavin metabolism